Lactobacillus sp. HMSC068B07 (Tjmoutinho/Lactobacillus): Starch and sucrose metabolism
Organism: Lactobacillus sp. HMSC068B07
12 reactions and 15 genes.
The model file names no subsystems; reactions are grouped by the subsystem or pathway that their identifiers have in BiGG, VMH, KEGG or MetaCyc, so a group may be only a fragment of its pathway.

1. ATP:alpha-D-glucose-1-phosphate adenylyltransferase (rxn00695_c), EC 2.7.7.27
   ATP + Glucose-1-phosphate ⇌ PPi + ADPglucose  (cytosol)
   Genes: 1715120_._3_._peg_._354 and 1715120_._3_._peg_._355

2. alpha,alpha-Trehalose:orthophosphate beta-D-glucosyltransferase (rxn01966_c), EC 2.4.1.64
   Phosphate + TRHL ⇌ D-Glucose + beta-D-Glucose 1-phosphate  (cytosol)
   Genes: 1715120_._3_._peg_._2852 or 1715120_._3_._peg_._588

3. Maltose:phosphate 1-beta-D-glucosyltransferase (rxn01132_c), EC 2.4.1.8
   Phosphate + Maltose ⇌ D-Glucose + beta-D-Glucose 1-phosphate  (cytosol)
   Genes: 1715120_._3_._peg_._2852 or 1715120_._3_._peg_._588

4. alpha,alpha-Trehalose-6-phosphate phosphoglucohydrolase (rxn00606_c), EC 3.2.1.122, 3.2.1.93
   H2O + Trehalose 6-phosphate ⇌ D-Glucose + D-glucose-6-phosphate  (cytosol)
   Genes: 1715120_._3_._peg_._942

5. Maltodextrin glucosidase (maltotriose) (rxn05746_c), EC 2.4.1.8, 3.2.1.20
   H2O + Amylotriose ⇌ D-Glucose + Maltose  (cytosol)
   Genes: 1715120_._3_._peg_._2118 or 1715120_._3_._peg_._590

6. alpha,alpha-Trehalose glucohydrolase (rxn00007_c), EC 3.2.1.28
   H2O + TRHL ⇌ 2 D-Glucose  (cytosol)
   Genes: 1715120_._3_._peg_._1567

7. maltose glucohydrolase (rxn00022_c), EC 3.2.1.20
   H2O + Maltose → 2 D-Glucose  (cytosol)
   Genes: (1715120_._3_._peg_._2118 or 1715120_._3_._peg_._590) or 1715120_._3_._peg_._2137

8. beta-D-Glucose 1-phosphate 1,6-phosphomutase (rxn01967_c), EC 5.4.2.6
   beta-D-Glucose 1-phosphate ⇌ beta-D-Glucose 6-phosphate  (cytosol)
   Genes: (1715120_._3_._peg_._2853 or 1715120_._3_._peg_._587) or (1715120_._3_._peg_._2853 or 1715120_._3_._peg_._587)

9. cellobiose glucohydrolase (rxn00020_c), EC 3.2.1.21
   H2O + CELB → 2 beta-D-Glucose  (cytosol)
   Genes: 1715120_._3_._peg_._2640 or 1715120_._3_._peg_._887

10. 3-phospho-D-glyceroyl-phosphate:alpha-D-glucose-1-phosphate 6-phosphotransferase (rxn01215_c), EC 2.7.1.106
   H+ + Glucose-1-phosphate + 1,3-Bisphospho-D-glycerate ⇌ 3-Phosphoglycerate + alpha-D-glucose-1,6-biphosphate  (cytosol)
   Genes: 1715120_._3_._peg_._1329

11. Maltose-6'-phosphate 6-phosphoglucohydrolase (rxn00607_c), EC 3.2.1.122
   H2O + maltose-6-phosphate → D-Glucose + D-glucose-6-phosphate  (cytosol)
   Genes: 1715120_._3_._peg_._553

12. cellobiose glucohydrolase (rxn00222_c), EC 3.2.1.21, 3.2.1.74
   H2O + CELB → 2 D-Glucose  (cytosol)
   Genes: 1715120_._3_._peg_._2640 or 1715120_._3_._peg_._887